AGORA 1.03 Corynebacterium propinquum DSM 44285: Pyrimidine synthesis
Organism: Corynebacterium propinquum DSM 44285
12 reactions and 13 genes.

1. Carbamoyl-Phosphate Synthase (Glutamine-Hydrolysing) (CBPS), EC 6.3.5.5
   2 ATP + L-glutamine + H2O + Bicarbonate => 2 ADP + Carbamoyl phosphate + L-glutamate(1-) + 2 H+ + phosphate  (cytosol)
   Genes: 1121367.3.peg.142 or 1121367.3.peg.143

2. aspartate carbamoyltransferase (ASPCT), EC 2.1.3.2
   L-aspartate(1-) + Carbamoyl phosphate => N-Carbamoyl-L-aspartate + H+ + phosphate  (cytosol)
   Genes: 1121367.3.peg.145

3. Dihydroorotase (DHORTS), EC 3.5.2.3
   (S)-dihydroorotate + H2O <=> N-Carbamoyl-L-aspartate + H+  (cytosol)
   Genes: 1121367.3.peg.144

4. CTP Synthase (Glutamine) (CTPS2), EC 6.3.4.2
   ATP + L-glutamine + H2O + UTP => ADP + CTP + L-glutamate(1-) + 2 H+ + phosphate  (cytosol)

5. dihydoorotic acid dehydrogenase (quinone8) (DHORD2)
   (S)-dihydroorotate + Ubiquinone-8 => Orotate + Ubiquinol-8  (cytosol)
   Genes: g.29586.CDS.734

6. Orotidine-5-phosphate pyrophosphate phosphoribosyltransferase (OROTPT)
   Orotate + 5-Phospho-alpha-D-ribose 1-diphosphate => Orotidine 5-phosphate + Diphosphate  (cytosol)
   Genes: 1121367.3.peg.1275

7. Orotidine-5-Phosphate Decarboxylase (OMPDC), EC 4.1.1.23
   H+ + Orotidine 5-phosphate => CO2 + UMP  (cytosol)
   Genes: 1121367.3.peg.141

8. dihydroorotic acid (menaquinone-8) (DHORD5)
   (S)-dihydroorotate + Menaquinone 8 => Menaquinol 8 + Orotate  (cytosol)
   Genes: g.29586.CDS.734

9. Fumarate dependent DHORD (DHORDfum), EC 1.3.98.1
   (S)-dihydroorotate + Fumarate => Orotate + Succinate  (cytosol)
   Genes: 1121367.3.peg.66

10. thymidine kinase GTPThymidine (TMDK2)
   GTP + Thymidine => dTMP + GDP + H+  (cytosol)

11. Uridine Kinase (ATP:Uridine) (URIK1), EC 2.7.1.213, 2.7.1.48
   ATP + Uridine => ADP + H+ + UMP  (cytosol)

12. yUMP synthetase (YUMPS)
   alpha-D-Ribose 5-phosphate + uracil <=> H2O + Pseudouridine 5-phosphate  (cytosol)
   Genes: (g.29586.CDS.733 and g.29586.CDS.2062) or unknown genes and g.29586.CDS.161 and g.29586.CDS.2030 and g.29586.CDS.800)

Genes: 1121367.3.peg.145, 1121367.3.peg.142, 1121367.3.peg.143, g.29586.CDS.734, 1121367.3.peg.66, 1121367.3.peg.144, 1121367.3.peg.141, 1121367.3.peg.1275, g.29586.CDS.733, g.29586.CDS.2062, g.29586.CDS.161, g.29586.CDS.2030, g.29586.CDS.800